filtered-Reactions.tbl (DriesClose/Validation-PaRMMoSaHN): D-galactose degradation I (Leloir pathway)
Organism: an organism or community that the file does not name
7 reactions and 3 genes.

- UDP-glucose ⇌ UDP-galactose in the cytosol. UDPglucose 4-epimerase (EC 5.1.3.2), encoded by KDHFCO_11600.
- UDP-glucose + D-Galactose 1-phosphate ⇌ Glucose-1-phosphate + UDP-galactose in the cytosol. UDPglucose:alpha-D-galactose-1-phosphate uridylyltransferase (EC 2.7.7.12), encoded by KDHFCO_11605.
- UDP-N-acetylglucosamine ⇌ UDP-N-acetyl-D-galactosamine in the cytosol. UDP-N-acetyl-D-glucosamine 4-epimerase (EC 5.1.3.2), encoded by KDHFCO_11600.
- ATP + Galactose → H+ + ADP + D-Galactose 1-phosphate in the cytosol. ATP:D-galactose 1-phosphotransferase (EC 2.7.1.6), encoded by KDHFCO_11610.
- dTDPglucose ⇌ dTDP-galactose in the cytosol. dTDPglucose 4-epimerase (EC 5.1.3.2), encoded by KDHFCO_11600.
- ATP + beta D-Galactose → H+ + ADP + D-Galactose 1-phosphate in the cytosol. ATP:D-galactose 1-phosphotransferase (EC 2.7.1.6), encoded by KDHFCO_11610.
- ATP + alpha-D-Galactose → H+ + ADP + D-Galactose 1-phosphate in the cytosol. ATP:D-galactose 1-phosphotransferase (EC 2.7.1.6), encoded by KDHFCO_11610.